One subsystem of Model Exported from COBRA Toolbox (gibbslab/GSMs), a genome-scale metabolic model of an organism or community that the file does not name: 10 reactions and 7 genes.
The model file names no subsystems; reactions are grouped by the subsystem or pathway that their identifiers have in BiGG, VMH, KEGG or MetaCyc, so a group may be only a fragment of its pathway.

- 2_Oxoglutarate + LL_2,6_Diaminoheptanedioate <-> H2O + L_Glutamate + 2,3,4,5_Tetrahydrodipicolinate in the cytosol. LL-2,6-diaminoheptanedioate:2-oxoglutarate aminotransferase, encoded by 102597847 and 102580299.
- NADP+ + 2,3,4,5_Tetrahydrodipicolinate <-> H+ + NADPH + L_2,3_Dihydrodipicolinate in the cytosol. 2,3,4,5-Tetrahydrodipicolinate:NADP+ oxidoreductase, no gene assigned.
- 2_Oxoglutarate + L_2_Aminoadipate <-> L_Glutamate + 2_Oxoadipate in the cytosol. L-2-Aminoadipate:2-oxoglutarate aminotransferase, no gene assigned.
- LL_2,6_Diaminoheptanedioate <-> meso_2,6_Diaminoheptanedioate in the cytosol. LL-2,6-Diaminoheptanedioate 2-epimerase, encoded by 102588220.
- meso_2,6_Diaminoheptanedioate -> CO2 + L_Lysine in the cytosol. meso-2,6-Diaminoheptanedioate carboxy-lyase, encoded by 102593561.
- ATP + L_2_Aminoadipate <-> Diphosphate + L_2_Aminoadipate adenylate in the cytosol. L-2-Aminoadipate-6-semialdehyde:NAD(P)+ 6-oxidoreductase, encoded by 102598345.
- L_2_Aminoadipate adenylate + Holo_Lys2 <-> AMP + alpha_Aminoadipoyl_S_acyl enzyme in the cytosol. L-2-Aminoadipate-6-semialdehyde:NAD(P)+ 6-oxidoreductase, encoded by 102598345.
- H+ + NADPH + alpha_Aminoadipoyl_S_acyl enzyme <-> NADP+ + L_2_Aminoadipate 6_semialdehyde + Holo_Lys2 in the cytosol. L-2-Aminoadipate-6-semialdehyde:NAD(P)+ 6-oxidoreductase, encoded by 102598345.
- Pyruvate + L_Aspartate 4_semialdehyde -> H2O + (2S,4S)_4_Hydroxy_2,3,4,5_tetrahydrodipicolinate in the cytosol. L-aspartate-4-semialdehyde hydro-lyase [adding pyruvate and cyclizing; (2S,4S)-4-hydroxy-2,3,4,5-tetrahydrodipicolinate-forming], encoded by 102581931 and 102582563.
- NADH + H+ + (2S,4S)_4_Hydroxy_2,3,4,5_tetrahydrodipicolinate -> H2O + NAD+ + 2,3,4,5_Tetrahydrodipicolinate in the cytosol. 2,3,4,5-Tetrahydrodipicolinate:NAD+ oxidoreductase, no gene assigned.

Genes: 102597847, 102580299, 102588220, 102598345, 102581931, 102582563, 102593561

Subsystem: Lysine biosynthesis